A KEGG organism pathway
Organism: Burkholderia sp. JP2-270 (Prokaryotes > Bacteria > Betaproteobacteria > Burkholderia)
The steps and any description are KEGG's general ones. This genome's genes are matched to them by orthology.

Reaction sequence 1
(1) Phosphoenolpyruvate + D-Erythrose 4-phosphate => 2-Dehydro-3-deoxy-D-arabino-heptonate 7-phosphate. Phosphoenolpyruvate + D-Erythrose 4-phosphate + H2O <=> 2-Dehydro-3-deoxy-D-arabino-heptonate 7-phosphate + Orthophosphate (R01826, EC 2.5.1.54). Catalysed by 3-deoxy-7-phosphoheptulonate synthase: DM992_22170, DM992_25010, DM992_25020, DM992_25560, DM992_00315.
(2) 2-Dehydro-3-deoxy-D-arabino-heptonate 7-phosphate => 3-Dehydroquinate. 2-Dehydro-3-deoxy-D-arabino-heptonate 7-phosphate <=> 3-Dehydroquinate + Orthophosphate (R03083, EC 4.2.3.4). Catalysed by 3-dehydroquinate synthase: DM992_02155.
(3) 3-Dehydroquinate <=> 3-Dehydroshikimate. 3-Dehydroquinate <=> 3-Dehydroshikimate + H2O (R03084, EC 4.2.1.10). Catalysed by 3-dehydroquinate dehydratase II: aroQ (DM992_24195), aroQ (DM992_30865), aroQ (DM992_00970).
(4) 3-Dehydroshikimate <=> Shikimate. Shikimate + NADP+ <=> 3-Dehydroshikimate + NADPH + H+ (R02413, EC 1.1.1.25). Catalysed by shikimate dehydrogenase: DM992_30870, DM992_00940.
(5) Shikimate => Shikimate 3-phosphate. ATP + Shikimate <=> ADP + Shikimate 3-phosphate (R02412, EC 2.7.1.71). Catalysed by shikimate kinase: DM992_24990, DM992_02160.
(6) Shikimate 3-phosphate <=> 5-O-(1-Carboxyvinyl)-3-phosphoshikimate. Phosphoenolpyruvate + Shikimate 3-phosphate <=> Orthophosphate + 5-O-(1-Carboxyvinyl)-3-phosphoshikimate (R03460, EC 2.5.1.19). Catalysed by 3-phosphoshikimate 1-carboxyvinyltransferase: aroA (DM992_16385), DM992_25455.
(7) 5-O-(1-Carboxyvinyl)-3-phosphoshikimate => Chorismate. 5-O-(1-Carboxyvinyl)-3-phosphoshikimate <=> Chorismate + Orthophosphate (R01714, EC 4.2.3.5). Catalysed by chorismate synthase: DM992_14190.

Reaction sequence 2
(1) Chorismate => Anthranilate. Chorismate + Ammonia <=> Anthranilate + Pyruvate + H2O (R00985, EC 4.1.3.27). Catalysed by anthranilate synthase component I: DM992_01395; anthranilate synthase component II: DM992_01400. Alternatively: Chorismate + L-Glutamine <=> Anthranilate + Pyruvate + L-Glutamate (R00986, EC 4.1.3.27). Catalysed by anthranilate synthase component I: DM992_01395; anthranilate synthase component II: DM992_01400.
(2) Anthranilate <=> N-(5-Phospho-D-ribosyl)anthranilate. N-(5-Phospho-D-ribosyl)anthranilate + Diphosphate <=> Anthranilate + 5-Phospho-alpha-D-ribose 1-diphosphate (R01073, EC 2.4.2.18). Catalysed by anthranilate phosphoribosyltransferase: trpD (DM992_01405).
(3) N-(5-Phospho-D-ribosyl)anthranilate <=> 1-(2-Carboxyphenylamino)-1-deoxy-D-ribulose 5-phosphate (R03509, EC 5.3.1.24). Catalysed by phosphoribosylanthranilate isomerase: DM992_30670.
(4) 1-(2-Carboxyphenylamino)-1-deoxy-D-ribulose 5-phosphate <=> Indoleglycerol phosphate. 1-(2-Carboxyphenylamino)-1-deoxy-D-ribulose 5-phosphate <=> Indoleglycerol phosphate + CO2 + H2O (R03508, EC 4.1.1.48). Catalysed by indole-3-glycerol phosphate synthase: DM992_01410.
(5) Indoleglycerol phosphate <=> L-Tryptophan. L-Serine + Indoleglycerol phosphate <=> L-Tryptophan + D-Glyceraldehyde 3-phosphate + H2O (R02722, EC 4.2.1.20). Catalysed by tryptophan synthase alpha chain: DM992_30685; tryptophan synthase beta chain: trpB (DM992_30675).

Reaction sequence 3
(1) Chorismate <=> Prephenate (R01715, EC 5.4.99.5). Catalysed by chorismate mutase: DM992_16605; chorismate mutase / prephenate dehydratase: DM992_16395, DM992_22120, DM992_25015.
(2) Prephenate => Phenylpyruvate. Prephenate <=> Phenylpyruvate + H2O + CO2 (R01373, EC 4.2.1.51, 4.2.1.91). Catalysed by cyclohexadienyl dehydratase: DM992_03360; chorismate mutase / prephenate dehydratase: DM992_16395, DM992_22120, DM992_25015.
(3) Phenylpyruvate <=> L-Phenylalanine. L-Phenylalanine + 2-Oxoglutarate <=> Phenylpyruvate + L-Glutamate (R00694, EC 2.6.1.57, 2.6.1.9). Catalysed by histidinol-phosphate aminotransferase: DM992_05855, DM992_01990, DM992_34520; aromatic-amino-acid transaminase: DM992_09040, DM992_09405, DM992_18505.

Reaction sequence 4
(1) Chorismate <=> Prephenate. Reaction R01715 (DM992_16605, DM992_16395, DM992_22120, DM992_25015), as in step 1 of reaction sequence 3.
(2) Prephenate <=> 3-(4-Hydroxyphenyl)pyruvate. Prephenate + NAD+ <=> 3-(4-Hydroxyphenyl)pyruvate + CO2 + NADH + H+ (R01728, EC 1.3.1.12). Catalysed by prephenate dehydrogenase: DM992_16390.
(3) 3-(4-Hydroxyphenyl)pyruvate <=> L-Tyrosine. L-Tyrosine + 2-Oxoglutarate <=> 3-(4-Hydroxyphenyl)pyruvate + L-Glutamate (R00734, EC 2.6.1.57, 2.6.1.9). Catalysed by histidinol-phosphate aminotransferase: DM992_05855, DM992_01990, DM992_34520; aromatic-amino-acid transaminase: DM992_09040, DM992_09405, DM992_18505.

Further reactions
- Prephenate => L-Arogenate. Oxaloacetate + L-Arogenate <=> L-Aspartate + Prephenate (R01731, EC 2.6.1.57). Catalysed by aromatic-amino-acid transaminase: DM992_09040, DM992_09405, DM992_18505.
- L-Arogenate => L-Phenylalanine. L-Arogenate <=> L-Phenylalanine + H2O + CO2 (R00691, EC 4.2.1.51, 4.2.1.91). Catalysed by cyclohexadienyl dehydratase: DM992_03360; chorismate mutase / prephenate dehydratase: DM992_16395, DM992_22120, DM992_25015.
- 3-Dehydroshikimate => 3,4-Dihydroxybenzoate. 3-Dehydroshikimate <=> 3,4-Dihydroxybenzoate + H2O (R01627, EC 4.2.1.118). Catalysed by 3-dehydroshikimate dehydratase: DM992_24200.
- Shikimate <=> 3-Dehydroshikimate. Shikimate + NAD+ <=> 3-Dehydroshikimate + NADH + H+ (R06847, EC 1.1.1.24). Catalysed by quinate/shikimate dehydrogenase (NAD+): DM992_24190.
- Chorismate => 3-Hydroxybenzoate. Chorismate <=> 3-Hydroxybenzoate + Pyruvate (R10597, EC 4.1.3.45). Catalysed by chorismate lyase / 3-hydroxybenzoate synthase: DM992_06160.
- Indoleglycerol phosphate <=> Indole. Indoleglycerol phosphate <=> Indole + D-Glyceraldehyde 3-phosphate (R02340, EC 4.2.1.20). Catalysed by tryptophan synthase alpha chain: DM992_30685; tryptophan synthase beta chain: trpB.
- Indole => L-Tryptophan. L-Serine + Indole <=> L-Tryptophan + H2O (R00674, EC 4.2.1.20). Catalysed by tryptophan synthase alpha chain: DM992_30685; tryptophan synthase beta chain: trpB.
- L-Phenylalanine => L-Tyrosine. Tetrahydrobiopterin + L-Phenylalanine + Oxygen <=> Dihydrobiopterin + L-Tyrosine + H2O (R01795, EC 1.14.16.1). Catalysed by phenylalanine-4-hydroxylase: DM992_03525.
- Quinate <=> 3-Dehydroquinate. Quinate + NAD+ <=> 3-Dehydroquinate + NADH + H+ (R01872, EC 1.1.1.24). Catalysed by quinate/shikimate dehydrogenase (NAD+): DM992_24190.

Name of this pathway: Phenylalanine, tyrosine and tryptophan biosynthesis - Burkholderia sp. JP2-270
KEGG pathway burk00400
Class: Metabolism > Amino acid metabolism

Modules complete in this genome
- Shikimate pathway, phosphoenolpyruvate + erythrose-4P => chorismate (M00022)
- Tryptophan biosynthesis, chorismate => tryptophan (M00023)
- Phenylalanine biosynthesis, chorismate => phenylpyruvate => phenylalanine (M00024)
- Tyrosine biosynthesis, chorismate => HPP => tyrosine (M00025)
